EMBL GEMs Bacillus thuringiensis serovar konkukian str 97 27: Murein Biosynthesis
Organism: Bacillus thuringiensis serovar konkukian str 97 27
11 reactions and 8 genes.
The model file names no subsystems; reactions are grouped by the subsystem or pathway that their identifiers have in BiGG, VMH, KEGG or MetaCyc, so a group may be only a fragment of its pathway.

reaction | equation | compartment | EC | gene rule | PMID
Murein D,D-carboxypeptidase (murein5p3p) (periplasm) | H2O + Two linked disacharide pentapeptide and tripeptide murein units (uncrosslinked, middle of chain) -> D-Alanine + Two linked disacharide tetrapeptide and tripeptide murein units (uncrosslinked, middle of chain) | periplasm | 3.4.16.4 | YP_034369.1 or YP_039380.1 | -
Murein L,D-carboxypeptidase (murein4p3p) (periplasm) | H2O + Two linked disacharide tetrapeptide and tripeptide murein units (uncrosslinked, middle of chain) -> D-Alanine + Two linked disacharide tripeptide murein units (uncrosslinked, middle of chain) | periplasm | 3.4.17.13 | - | -
Murein polymerizing transglycosylase | 2 Undecaprenyl-diphospho-N-acetylmuramoyl-(N-acetylglucosamine)-L-ala-D-glu-meso-2,6-diaminopimeloyl-D-ala-D-ala [cytosol] -> 2 H+ [cytosol] + 2 Undecaprenyl diphosphate [cytosol] + Two linked disacharide pentapeptide murein units (uncrosslinked, middle of chain) [periplasm] | several | - | YP_034803.1 or YP_037977.1 or YP_039365.1 or (YP_034803.1 and YP_039260.1) | -
Murein crosslinking transpeptidase 1A:(A2pm->D-ala) (periplasm) | Two linked disacharide pentapeptide murein units (uncrosslinked, middle of chain) -> D-Alanine + Two disacharide linked murein units, pentapeptide crosslinked tetrapeptide (A2pm->D-ala) (middle of chain) | periplasm | - | YP_034803.1 or YP_036351.1 or YP_036616.1 | -
Murein D,D-carboxypeptidase (murein5px4p) (periplasm) | H2O + Two disacharide linked murein units, pentapeptide crosslinked tetrapeptide (A2pm->D-ala) (middle of chain) -> D-Alanine + Two disacharide linked murein units, tetrapeptide corsslinked tetrapeptide (A2pm->D-ala) (middle of chain) | periplasm | 3.4.16.4 | YP_034369.1 or YP_039380.1 | -
Murein crosslinking transpeptidase 1B:(A2pm->A2pm) (periplasm) | Two linked disacharide pentapeptide murein units (uncrosslinked, middle of chain) -> D-Alanyl-D-alanine + Two disacharide linked murein units, pentapeptide corsslinked tripeptide (A2pm->A2pm) (middle of chain) | periplasm | - | YP_034803.1 or YP_036351.1 | -
Murein D,D-carboxypeptidase (murein5p5p) (periplasm) | H2O + Two linked disacharide pentapeptide murein units (uncrosslinked, middle of chain) -> D-Alanine + Two linked disacharide pentapeptide and tetrapeptide murein units (uncrosslinked, middle of chain) | periplasm | 3.4.16.4 | YP_034369.1 or YP_039380.1 | -
Murein D,D-carboxypeptidase (murein5p4p) (periplasm) | H2O + Two linked disacharide pentapeptide and tetrapeptide murein units (uncrosslinked, middle of chain) -> D-Alanine + Two linked disacharide tetrapeptide murein units (uncrosslinked, middle of chain) | periplasm | 3.4.16.4 | YP_034369.1 or YP_039380.1 | -
Murein polymerizing transglycosylase 2 (three linked units) | Undecaprenyl-diphospho-N-acetylmuramoyl-(N-acetylglucosamine)-L-ala-D-glu-meso-2,6-diaminopimeloyl-D-ala-D-ala [cytosol] + Two linked disacharide pentapeptide murein units (uncrosslinked, middle of chain) [periplasm] -> H+ [cytosol] + Undecaprenyl diphosphate [cytosol] + Three linked disacharide pentapeptide murein units (uncrosslinked, middle of chain) [periplasm] | several | - | YP_034803.1 or (YP_034803.1 and YP_039260.1) | -
Murein crosslinking transpeptidase 1A:(A2pm->D-ala) (periplasm) | Three linked disacharide pentapeptide murein units (uncrosslinked, middle of chain) -> 2 D-Alanine + Three disacharide linked murein units (pentapeptide crosslinked tetrapeptide (A2pm->D-ala) tetrapeptide corsslinked tetrapeptide (A2pm->D-ala)) (middle of chain) | periplasm | - | YP_034803.1 or YP_036351.1 or YP_036616.1 | -
Murein D,D-carboxypeptidase (murein5px4px4p) (periplasm) | H2O + Three disacharide linked murein units (pentapeptide crosslinked tetrapeptide (A2pm->D-ala) tetrapeptide corsslinked tetrapeptide (A2pm->D-ala)) (middle of chain) -> D-Alanine + Three disacharide linked murein units (tetrapeptide crosslinked tetrapeptide (A2pm->D-ala) & tetrapeptide corsslinked tetrapeptide (A2pm->D-ala)) (middle of chain) | periplasm | 3.4.16.4 | YP_034369.1 or YP_039380.1 | -

Genes: YP_034803.1, YP_036351.1, YP_036616.1, YP_034369.1, YP_039380.1, YP_037977.1, YP_039365.1, YP_039260.1